Cardiolipin Biosynthesis CL(i-14:0/18:2(9Z,11Z)/i-21:0/i-24:0) (SMP0702965)

Organism: Rattus norvegicus
Category: Metabolite Pathway / Metabolic
Propagated by homology from SMP0242346

Summary:
Cardiolipin (CL) is an important component of the inner mitochondrial membrane where it constitutes about 20% of the total lipid composition. It is essential for the optimal function of numerous enzymes that are involved in mitochondrial energy metabolism (Wikipedia). Cardiolipin biosynthesis occurs mainly in the mitochondria, but there also exists an alternative synthesis route for CDP-diacylglycerol that takes place in the endoplasmic reticulum. This second route may supplement this pathway. All membrane-localized enzymes are coloured dark green in the image. First, dihydroxyacetone phosphate (or glycerone phosphate) from glycolysis is used by the cytosolic enzyme glycerol-3-phosphate dehydrogenase [NAD(+)] to synthesize sn-glycerol 3-phosphate. Second, the mitochondrial outer membrane enzyme glycerol-3-phosphate acyltransferase esterifies an acyl-group to the sn-1 position of sn-glycerol 3-phosphate to form 1-acyl-sn-glycerol 3-phosphate (lysophosphatidic acid or LPA). Third, the enzyme 1-acyl-sn-glycerol-3-phosphate acyltransferase converts LPA into phosphatidic acid (PA or 1,2-diacyl-sn-glycerol 3-phosphate) by esterifying an acyl-group to the sn-2 position of the glycerol backbone. PA is then transferred to the inner mitochondrial membrane to continue cardiolipin synthesis. Fourth, magnesium-dependent phosphatidate cytidylyltransferase catalyzes the conversion of PA into CDP-diacylglycerol. Fifth, CDP-diacylglycerol--glycerol-3-phosphate 3-phosphatidyltransferase synthesizes phosphatidylglycerophosphate (PGP). Sixth, phosphatidylglycerophosphatase and protein-tyrosine phosphatase dephosphorylates PGP to form phosphatidylglycerol (PG). Last, cardiolipin synthase catalyzes the synthesis of cardiolipin by transferring a phosphatidyl group from a second CDP-diacylglycerol to PG. It requires a divalent metal cation cofactor.

References:
PMID 15057822, PMID 22673903, PMID 15489334, PMID 15632090